One subsystem of B_wexlerae (DriesClose/Validation-PaRMMoSaHN), a genome-scale metabolic model of an organism or community that the file does not name: 5 reactions and 5 genes.

- H2O + L-Glutamine → NH3 + L-Glutamate in the cytosol. L-Glutamine amidohydrolase (EC 3.5.1.38, 3.5.1.2), encoded by KMAKEL_18050. KEGG R00256; MetaNetX MNXR100030.
- H2O + D-Glutamine → NH3 + D-Glutamate in the cytosol. D-Glutamine amidohydrolase (EC 3.5.1.38, 3.5.1.2), encoded by KMAKEL_18050. KEGG R01579; MetaNetX MNXR107063.
- ATP + L-Aspartate + tRNA(Asp) ⇌ PPi + H+ + AMP + L-Aspartyl-tRNA(Asp) in the cytosol. L-Aspartate:tRNA(Asp) ligase (AMP-forming) (EC 6.1.1.23), encoded by KMAKEL_01115 or KMAKEL_17310. KEGG R05577; MetaNetX MNXR96101.
- ATP + L-Aspartate + tRNA(Asn) → PPi + H+ + AMP + Asp-tRNA(Asn) in the cytosol. L-Aspartate:tRNAAsn ligase (AMP-forming) (EC 6.1.1.23), encoded by KMAKEL_01115 or KMAKEL_17310. KEGG R03647; MetaNetX MNXR96102.
- 2 H2O + ATP + L-Glutamine + Asp-tRNA(Asn) → Phosphate + 2 H+ + ADP + L-Glutamate + L-Asparagine + tRNA(Asn) in the cytosol. asparaginyl-tRNA synthase (glutamine-hydrolysing) (EC 6.3.5.6), encoded by KMAKEL_01100 and KMAKEL_01105.

Subsystem: L-asparagine biosynthesis III (tRNA-dependent)